Path2Models BMID000000140838: Ubiquinone and other terpenoid-quinone biosynthesis
Organism: Coprothermobacter proteolyticus (strain ATCC 35245 / DSM 5265 / BT)
5 reactions and 2 genes.
The model assigns no subsystems; reactions are grouped by the KEGG pathway of their KEGG reaction, so a group may be only a fragment of its pathway. Arrows are two-way because the pipeline did not curate directions.

1. R06859 (MNXR60302_i), EC 2.1.1.163
   H(+) + Phylloquinone + S-adenosyl-L-homocysteine <-> S-adenosyl-L-methionine + demethylphylloquinone  (intracellular)
   Genes: COPRO5265_1509

2. S-adenosyl-L-methione:demethylmenaquinone methyltransferase (MNXR59755_i), EC 2.1.1.163
   H(+) + S-adenosyl-L-homocysteine + Menaquinone <-> S-adenosyl-L-methionine + 2-Demethylmenaquinone  (intracellular)
   Genes: COPRO5265_1509

3. R08774 (MNXR60917_i), EC 2.1.1.201
   S-adenosyl-L-homocysteine + 2-Polyprenyl-3-methyl-6-methoxy-1,4-benzoquinone <-> S-adenosyl-L-methionine + 2-Polyprenyl-6-methoxy-1,4-benzoquinone  (intracellular)
   Genes: COPRO5265_1509

4. methyltransferase (MNXR56039_i), EC 2.1.1.163, 2.1.1.201
   H(+) + S-adenosyl-L-homocysteine + 2-Octaprenyl-3-methyl-6-methoxy-1,4-benzoquinone <-> S-adenosyl-L-methionine + 6-methoxy-2-octaprenyl-1,4-benzoquinone  (intracellular)
   Genes: COPRO5265_1509

5. L-tyrosine:2-oxoglutarate aminotransferase (MNXR32524_i), EC 2.6.1.1, 2.6.1.5, 2.6.1.57, 2.6.1.9
   2-oxoglutarate + L-tyrosine zwitterion <-> 3-(4-hydroxyphenyl)pyruvate + L-glutamate  (intracellular)
   Genes: COPRO5265_0279